One carbon pool by folate in Liquorilactobacillus hordei DSM 19519
Subsystem of Lactobacillus hordei DSM 19519 (Tjmoutinho/Lactobacillus), a genome-scale metabolic model of Liquorilactobacillus hordei DSM 19519. It holds 11 reactions and 7 genes.
The model file names no subsystems; reactions are grouped by the subsystem or pathway that their identifiers have in BiGG, VMH, KEGG or MetaCyc, so a group may be only a fragment of its pathway.

- NADP + 5-Methyltetrahydrofolate <=> NADPH + H+ + 5-10-Methylenetetrahydrofolate in the cytosol. 5-methyltetrahydrofolate:NADP+ oxidoreductase (EC 1.5.1.20), encoded by 1423759_._3_._peg_._1221.
- NADP + 5-10-Methylenetetrahydrofolate <=> NADPH + 5-10-Methenyltetrahydrofolate in the cytosol. 5,10-methylenetetrahydrofolate:NADP+ oxidoreductase (EC 1.5.1.5), encoded by 1423759_._3_._peg_._115 and 1423759_._3_._peg_._115.
- H2O + 5-10-Methenyltetrahydrofolate <=> H+ + 10-Formyltetrahydrofolate in the cytosol. 5,10-Methenyltetrahydrofolate 5-hydrolase(decyclizing) (EC 3.5.4.9), encoded by 1423759_._3_._peg_._1655 or (1423759_._3_._peg_._115 and 1423759_._3_._peg_._115).
- ATP + Formate + Tetrahydrofolate <=> ADP + Phosphate + 10-Formyltetrahydrofolate in the cytosol. Formate:tetrahydrofolate ligase (ADP-forming) (EC 6.3.4.3), encoded by 1423759_._3_._peg_._1655.
- 2 H+ + Tetrahydrofolate + N-Formyl-GAR <=> H2O + 5-10-Methenyltetrahydrofolate + GAR in the cytosol. rxn03005 (EC 2.1.2.2), encoded by 1423759_._3_._peg_._1453.
- H2O + 5-10-Methenyltetrahydrofolate <=> H+ + 5-Formyltetrahydrofolate in the cytosol. S-Aminomethyldihydrolipoylprotein:(6S)-tetrahydrofolate aminomethyltransferase (ammonia-forming) (EC 2.1.2.10), encoded by 1423759_._3_._peg_._1453.
- L-Glutamate + 5-Formyltetrahydrofolate <=> H+ + Tetrahydrofolate + N-Formyl-L-glutamate in the cytosol. 5-Formyltetrahydrofolate:L-glutamate N-formiminotransferase (EC 2.1.2.5), encoded by 1423759_._3_._peg_._1753.
- NADP + Tetrahydrofolate <=> NADPH + H+ + Dihydrofolate in the cytosol. 5,6,7,8-Tetrahydrofolate:NADP+ oxidoreductase (EC 1.5.1.3), encoded by 1423759_._3_._peg_._14.
- NADP + Dihydrofolate <=> NADPH + H+ + Folate in the cytosol. Dihydrofolate:NADP+ oxidoreductase (EC 1.5.1.3), encoded by 1423759_._3_._peg_._14.
- ATP + 5-Formyltetrahydrofolate => ADP + Phosphate + 5-10-Methenyltetrahydrofolate in the cytosol. 5-Formyltetrahydrofolate cyclo-ligase (ADP-forming) (EC 6.3.3.2), encoded by 1423759_._3_._peg_._1768.
- NAD + 5-Methyltetrahydrofolate <=> NADH + H+ + 5-10-Methylenetetrahydrofolate in the cytosol. 5-methyltetrahydrofolate:NAD+ oxidoreductase (EC 1.5.1.20), encoded by 1423759_._3_._peg_._1221.

Genes: 1423759_._3_._peg_._1221, 1423759_._3_._peg_._115, 1423759_._3_._peg_._1753, 1423759_._3_._peg_._1655, 1423759_._3_._peg_._1768, 1423759_._3_._peg_._1453, 1423759_._3_._peg_._14